AGORA2 Acinetobacter baumannii SDF: Exchange/demand reaction
Organism: Acinetobacter baumannii SDF
140 reactions and 106 genes.

- ATP + Water -> ADP + proton + hydrogenphosphate in the cytosol. Demand for ATP, Cytosolic, no gene assigned.
- -> DNA replication in the cytosol. DNA replication, encoded by (Acinetobacter_baumannii_SDF__.RAST.CDS.3266 or Acinetobacter_baumannii_SDF__.RAST.CDS.2658) and (Acinetobacter_baumannii_SDF__.RAST.CDS.2132 or Acinetobacter_baumannii_SDF__.RAST.CDS.3478) and Acinetobacter_baumannii_SDF__.RAST.CDS.2566 and Acinetobacter_baumannii_SDF__.RAST.CDS.2528 and unknown gene and Acinetobacter_baumannii_SDF__.RAST.CDS.2554 and unknown gene and Acinetobacter_baumannii_SDF__.RAST.CDS.2965 and Acinetobacter_baumannii_SDF__.RAST.CDS.4 and Acinetobacter_baumannii_SDF__.RAST.CDS.3032 and Acinetobacter_baumannii_SDF__.RAST.CDS.2568 and Acinetobacter_baumannii_SDF__.RAST.CDS.2555 and unknown gene and Acinetobacter_baumannii_SDF__.RAST.CDS.3376 and Acinetobacter_baumannii_SDF__.RAST.CDS.194 and unknown gene and Acinetobacter_baumannii_SDF__.RAST.CDS.1490 and Acinetobacter_baumannii_SDF__.RAST.CDS.2 and Acinetobacter_baumannii_SDF__.RAST.CDS.804 and Acinetobacter_baumannii_SDF__.RAST.CDS.2878 and unknown gene and Acinetobacter_baumannii_SDF__.RAST.CDS.1657 and Acinetobacter_baumannii_SDF__.RAST.CDS.1.
- -> Protein biosynthesis in the cytosol. Protein biosynthesis, encoded by Acinetobacter_baumannii_SDF__.RAST.CDS.420 and Acinetobacter_baumannii_SDF__.RAST.CDS.405 and Acinetobacter_baumannii_SDF__.RAST.CDS.2955 and Acinetobacter_baumannii_SDF__.RAST.CDS.634 and Acinetobacter_baumannii_SDF__.RAST.CDS.2805 and Acinetobacter_baumannii_SDF__.RAST.CDS.393 and Acinetobacter_baumannii_SDF__.RAST.CDS.1144 and Acinetobacter_baumannii_SDF__.RAST.CDS.301 and Acinetobacter_baumannii_SDF__.RAST.CDS.2956 and Acinetobacter_baumannii_SDF__.RAST.CDS.407 and Acinetobacter_baumannii_SDF__.RAST.CDS.698 and Acinetobacter_baumannii_SDF__.RAST.CDS.402 and Acinetobacter_baumannii_SDF__.RAST.CDS.3124 and Acinetobacter_baumannii_SDF__.RAST.CDS.3510 and Acinetobacter_baumannii_SDF__.RAST.CDS.3042 and Acinetobacter_baumannii_SDF__.RAST.CDS.17 and Acinetobacter_baumannii_SDF__.RAST.CDS.344 and Acinetobacter_baumannii_SDF__.RAST.CDS.404 and unknown gene and Acinetobacter_baumannii_SDF__.RAST.CDS.409 and Acinetobacter_baumannii_SDF__.RAST.CDS.410 and Acinetobacter_baumannii_SDF__.RAST.CDS.401 and Acinetobacter_baumannii_SDF__.RAST.CDS.394 and Acinetobacter_baumannii_SDF__.RAST.CDS.21 and Acinetobacter_baumannii_SDF__.RAST.CDS.2804 and Acinetobacter_baumannii_SDF__.RAST.CDS.396 and Acinetobacter_baumannii_SDF__.RAST.CDS.3543 and Acinetobacter_baumannii_SDF__.RAST.CDS.694 and Acinetobacter_baumannii_SDF__.RAST.CDS.2480 and Acinetobacter_baumannii_SDF__.RAST.CDS.632 and Acinetobacter_baumannii_SDF__.RAST.CDS.412 and Acinetobacter_baumannii_SDF__.RAST.CDS.2894 and Acinetobacter_baumannii_SDF__.RAST.CDS.2549 and Acinetobacter_baumannii_SDF__.RAST.CDS.501 and Acinetobacter_baumannii_SDF__.RAST.CDS.397 and Acinetobacter_baumannii_SDF__.RAST.CDS.2820 and Acinetobacter_baumannii_SDF__.RAST.CDS.415 and Acinetobacter_baumannii_SDF__.RAST.CDS.1762 and Acinetobacter_baumannii_SDF__.RAST.CDS.416 and Acinetobacter_baumannii_SDF__.RAST.CDS.138 and Acinetobacter_baumannii_SDF__.RAST.CDS.3122 and Acinetobacter_baumannii_SDF__.RAST.CDS.411 and Acinetobacter_baumannii_SDF__.RAST.CDS.2306 and Acinetobacter_baumannii_SDF__.RAST.CDS.732 and Acinetobacter_baumannii_SDF__.RAST.CDS.2594 and Acinetobacter_baumannii_SDF__.RAST.CDS.1222 and Acinetobacter_baumannii_SDF__.RAST.CDS.695 and unknown gene and Acinetobacter_baumannii_SDF__.RAST.CDS.3123 and Acinetobacter_baumannii_SDF__.RAST.CDS.417 and Acinetobacter_baumannii_SDF__.RAST.CDS.1499 and Acinetobacter_baumannii_SDF__.RAST.CDS.2811 and Acinetobacter_baumannii_SDF__.RAST.CDS.406 and Acinetobacter_baumannii_SDF__.RAST.CDS.345 and (Acinetobacter_baumannii_SDF__.RAST.CDS.1078 or Acinetobacter_baumannii_SDF__.RAST.CDS.3010) and Acinetobacter_baumannii_SDF__.RAST.CDS.403 and Acinetobacter_baumannii_SDF__.RAST.CDS.681 and Acinetobacter_baumannii_SDF__.RAST.CDS.298 and Acinetobacter_baumannii_SDF__.RAST.CDS.2239 and Acinetobacter_baumannii_SDF__.RAST.CDS.400 and Acinetobacter_baumannii_SDF__.RAST.CDS.2479 and Acinetobacter_baumannii_SDF__.RAST.CDS.1501 and Acinetobacter_baumannii_SDF__.RAST.CDS.2797 and Acinetobacter_baumannii_SDF__.RAST.CDS.1500 and Acinetobacter_baumannii_SDF__.RAST.CDS.2763 and Acinetobacter_baumannii_SDF__.RAST.CDS.399 and Acinetobacter_baumannii_SDF__.RAST.CDS.2764 and Acinetobacter_baumannii_SDF__.RAST.CDS.408 and Acinetobacter_baumannii_SDF__.RAST.CDS.395 and Acinetobacter_baumannii_SDF__.RAST.CDS.413 and Acinetobacter_baumannii_SDF__.RAST.CDS.418 and Acinetobacter_baumannii_SDF__.RAST.CDS.633 and Acinetobacter_baumannii_SDF__.RAST.CDS.1371 and Acinetobacter_baumannii_SDF__.RAST.CDS.2876 and Acinetobacter_baumannii_SDF__.RAST.CDS.2812 and Acinetobacter_baumannii_SDF__.RAST.CDS.252 and Acinetobacter_baumannii_SDF__.RAST.CDS.398.
- -> RNA transcription in the cytosol. RNA transcription, encoded by Acinetobacter_baumannii_SDF__.RAST.CDS.1123 and Acinetobacter_baumannii_SDF__.RAST.CDS.419 and Acinetobacter_baumannii_SDF__.RAST.CDS.3542 and Acinetobacter_baumannii_SDF__.RAST.CDS.711 and unknown gene and Acinetobacter_baumannii_SDF__.RAST.CDS.3121 and Acinetobacter_baumannii_SDF__.RAST.CDS.3067 and Acinetobacter_baumannii_SDF__.RAST.CDS.3120 and Acinetobacter_baumannii_SDF__.RAST.CDS.300 and Acinetobacter_baumannii_SDF__.RAST.CDS.470 and unknown gene and Acinetobacter_baumannii_SDF__.RAST.CDS.893 and unknown gene.
Boundary reactions, cytosol, leaves the system: 4-Hydroxy-benzyl alcohol; 5-deoxyribose; 5-Methylthio-D-ribose; S-Adenosyl-4-methylthio-2-oxobutanoate; Sodium; Biotin; 5-Deoxyadenosine; [ThiS protein].
Boundary reactions, extracellular space, both ways: 2-Hydroxyphenylacetate; 4-Aminobutanoate; 4-hydroxyphenylacetate; 7-Aminoclonazepam; L-cysteate(1-); Acetaldehyde; Adenine; Adenosylcobalamin; 2-Oxoglutarate; D-alanine; L-alanine; L-alanyl-L-aspartate; L-alanyl-L-glutamine; L-alanyl-L-glutamate; L-alanylglycine; L-alanyl-L-histidine; L-alanyl-L-leucine; L-alanyl-L-threonine; Allantoin; 7-Amino Nitrozepam; L-arginine; L-aspartate; butanesulfonate; calcium(2+); Cob(I)alamin; Cob(II)alamin; Cadmium; L-cysteinylglycine; Chloramphenicol; Choline; Citrate; Chloride; Carbon dioxide; Co2+; cytosine; Cu2+; Cyanate; L-cysteine; Clonazepam; ethanesulfonate; Ethanol; Fe2+; Fe3+; Fumarate; D-Galactarate; glycolaldehyde; D-glucose; D-glucarate(2-); L-glutamate; Glycine; Glycyl-L-asparagine; Glycyl-L-aspartate; glycine betaine; Gly-Cys; Glycyl-L-glutamine; Glycyl-L-glutamate; Glycylleucine; Glycyl-L-methionine; Glycylphenylalanine; Glycylproline; Glycyl-L-tyrosine; proton; Water; Hydrogen sulfide; Hexadecanoate (n-C16:0); hexanesulfonate; Hg2+; L-histidine; Hypoxanthine; L-isoleucine; Isethionic acid; potassium; D-lactate; L-lactate; L-leucine; L-lysine; L-malate; methanol; D-Methionine; L-methionine; L-methionyl-L-alanine; L-methionine-R-sulfoxide; L-Methionine Sulfoxide; magnesium; Mn2+; 3-(n-Morpholino)Propanesulfonic Acid; Menaquinone 8; methanesulfonate; Sodium; Nicotinate; Nitrosochloramphenicol; Ammonium; Nitrite; Nitrate; Nitrazepam, Benzalin, Neozepam; O2; octadecanoate (n-C18:0); oxalate(2-); phenylacetate; Lead; L-phenylalanine; Protoheme; keto-phenylpyruvate; hydrogenphosphate; Pimelate; (R)-Pantothenate; Diphosphate; L-proline; Riboflavin; D-serine; L-serine; sulfate; Spermidine; Succinate; sulfoacetate; Taurine; Thiamin; L-tryptophan; thiosulfate(2-); tetradecanoate (n-C14:0); L-tyrosine; uracil; L-valine; Xanthine; Zinc.
Boundary reactions, cytosol, both ways: Produced biomass; Sulfur; Thiocarboxy-[ThiS protein].

Genes: Acinetobacter_baumannii_SDF__.RAST.CDS.3266, Acinetobacter_baumannii_SDF__.RAST.CDS.2658, Acinetobacter_baumannii_SDF__.RAST.CDS.2132, Acinetobacter_baumannii_SDF__.RAST.CDS.3478, Acinetobacter_baumannii_SDF__.RAST.CDS.2566, Acinetobacter_baumannii_SDF__.RAST.CDS.2528, Acinetobacter_baumannii_SDF__.RAST.CDS.2554, Acinetobacter_baumannii_SDF__.RAST.CDS.2965, Acinetobacter_baumannii_SDF__.RAST.CDS.4, Acinetobacter_baumannii_SDF__.RAST.CDS.3032, Acinetobacter_baumannii_SDF__.RAST.CDS.2568, Acinetobacter_baumannii_SDF__.RAST.CDS.2555, Acinetobacter_baumannii_SDF__.RAST.CDS.3376, Acinetobacter_baumannii_SDF__.RAST.CDS.194, Acinetobacter_baumannii_SDF__.RAST.CDS.1490, Acinetobacter_baumannii_SDF__.RAST.CDS.2, Acinetobacter_baumannii_SDF__.RAST.CDS.804, Acinetobacter_baumannii_SDF__.RAST.CDS.2878, Acinetobacter_baumannii_SDF__.RAST.CDS.1657, Acinetobacter_baumannii_SDF__.RAST.CDS.1, Acinetobacter_baumannii_SDF__.RAST.CDS.420, Acinetobacter_baumannii_SDF__.RAST.CDS.405, Acinetobacter_baumannii_SDF__.RAST.CDS.2955, Acinetobacter_baumannii_SDF__.RAST.CDS.634, Acinetobacter_baumannii_SDF__.RAST.CDS.2805, Acinetobacter_baumannii_SDF__.RAST.CDS.393, Acinetobacter_baumannii_SDF__.RAST.CDS.1144, Acinetobacter_baumannii_SDF__.RAST.CDS.301, Acinetobacter_baumannii_SDF__.RAST.CDS.2956, Acinetobacter_baumannii_SDF__.RAST.CDS.407, Acinetobacter_baumannii_SDF__.RAST.CDS.698, Acinetobacter_baumannii_SDF__.RAST.CDS.402, Acinetobacter_baumannii_SDF__.RAST.CDS.3124, Acinetobacter_baumannii_SDF__.RAST.CDS.3510, Acinetobacter_baumannii_SDF__.RAST.CDS.3042, Acinetobacter_baumannii_SDF__.RAST.CDS.17, Acinetobacter_baumannii_SDF__.RAST.CDS.344, Acinetobacter_baumannii_SDF__.RAST.CDS.404, Acinetobacter_baumannii_SDF__.RAST.CDS.409, Acinetobacter_baumannii_SDF__.RAST.CDS.410, Acinetobacter_baumannii_SDF__.RAST.CDS.401, Acinetobacter_baumannii_SDF__.RAST.CDS.394, Acinetobacter_baumannii_SDF__.RAST.CDS.21, Acinetobacter_baumannii_SDF__.RAST.CDS.2804, Acinetobacter_baumannii_SDF__.RAST.CDS.396, Acinetobacter_baumannii_SDF__.RAST.CDS.3543, Acinetobacter_baumannii_SDF__.RAST.CDS.694, Acinetobacter_baumannii_SDF__.RAST.CDS.2480, Acinetobacter_baumannii_SDF__.RAST.CDS.632, Acinetobacter_baumannii_SDF__.RAST.CDS.412, Acinetobacter_baumannii_SDF__.RAST.CDS.2894, Acinetobacter_baumannii_SDF__.RAST.CDS.2549, Acinetobacter_baumannii_SDF__.RAST.CDS.501, Acinetobacter_baumannii_SDF__.RAST.CDS.397, Acinetobacter_baumannii_SDF__.RAST.CDS.2820, Acinetobacter_baumannii_SDF__.RAST.CDS.415, Acinetobacter_baumannii_SDF__.RAST.CDS.1762, Acinetobacter_baumannii_SDF__.RAST.CDS.416, Acinetobacter_baumannii_SDF__.RAST.CDS.138, Acinetobacter_baumannii_SDF__.RAST.CDS.3122, Acinetobacter_baumannii_SDF__.RAST.CDS.411, Acinetobacter_baumannii_SDF__.RAST.CDS.2306, Acinetobacter_baumannii_SDF__.RAST.CDS.732, Acinetobacter_baumannii_SDF__.RAST.CDS.2594, Acinetobacter_baumannii_SDF__.RAST.CDS.1222, Acinetobacter_baumannii_SDF__.RAST.CDS.695, Acinetobacter_baumannii_SDF__.RAST.CDS.3123, Acinetobacter_baumannii_SDF__.RAST.CDS.417, Acinetobacter_baumannii_SDF__.RAST.CDS.1499, Acinetobacter_baumannii_SDF__.RAST.CDS.2811, Acinetobacter_baumannii_SDF__.RAST.CDS.406, Acinetobacter_baumannii_SDF__.RAST.CDS.345, Acinetobacter_baumannii_SDF__.RAST.CDS.1078, Acinetobacter_baumannii_SDF__.RAST.CDS.3010, Acinetobacter_baumannii_SDF__.RAST.CDS.403, Acinetobacter_baumannii_SDF__.RAST.CDS.681, Acinetobacter_baumannii_SDF__.RAST.CDS.298, Acinetobacter_baumannii_SDF__.RAST.CDS.2239, Acinetobacter_baumannii_SDF__.RAST.CDS.400, Acinetobacter_baumannii_SDF__.RAST.CDS.2479, Acinetobacter_baumannii_SDF__.RAST.CDS.1501, Acinetobacter_baumannii_SDF__.RAST.CDS.2797, Acinetobacter_baumannii_SDF__.RAST.CDS.1500, Acinetobacter_baumannii_SDF__.RAST.CDS.2763, Acinetobacter_baumannii_SDF__.RAST.CDS.399, Acinetobacter_baumannii_SDF__.RAST.CDS.2764, Acinetobacter_baumannii_SDF__.RAST.CDS.408, Acinetobacter_baumannii_SDF__.RAST.CDS.395, Acinetobacter_baumannii_SDF__.RAST.CDS.413, Acinetobacter_baumannii_SDF__.RAST.CDS.418, Acinetobacter_baumannii_SDF__.RAST.CDS.633, Acinetobacter_baumannii_SDF__.RAST.CDS.1371, Acinetobacter_baumannii_SDF__.RAST.CDS.2876, Acinetobacter_baumannii_SDF__.RAST.CDS.2812, Acinetobacter_baumannii_SDF__.RAST.CDS.252, Acinetobacter_baumannii_SDF__.RAST.CDS.398, Acinetobacter_baumannii_SDF__.RAST.CDS.1123, Acinetobacter_baumannii_SDF__.RAST.CDS.419, Acinetobacter_baumannii_SDF__.RAST.CDS.3542, Acinetobacter_baumannii_SDF__.RAST.CDS.711, Acinetobacter_baumannii_SDF__.RAST.CDS.3121, Acinetobacter_baumannii_SDF__.RAST.CDS.3067, Acinetobacter_baumannii_SDF__.RAST.CDS.3120, Acinetobacter_baumannii_SDF__.RAST.CDS.300, Acinetobacter_baumannii_SDF__.RAST.CDS.470, Acinetobacter_baumannii_SDF__.RAST.CDS.893